Reactions with no subsystem in an organism or community that the file does not name (part 35 of 107)
Subsystem of modelKMX_EST (edkerk/pcSecYeastSpecies), a genome-scale metabolic model of an organism or community that the file does not name. It holds 17129 reactions and 738 genes.

reaction | equation | compartment | EC | gene rule | PMID
KLMA_70286 Misfolding | KLMA 70286 folding -> KLMA 70286 misfolding | mitochondrion | - | - | -
KLMA_70286 Misfolding | KLMA 70286 misfolding -> KLMA 70286 subunit | mitochondrion | - | - | -
KLMA 70289 M9 ERAD2B | KLMA_70289_M9_misf -> KLMA_70289_M9_misf_G1 | endoplasmic reticulum | - | - | -
KLMA 70289 M9 GPImisfoldII | KLMA_70289_M9_misf_G3 -> KLMA_70289_M9_misf_G4 | endoplasmic reticulum | - | - | -
KLMA_70289_M9_Survaliancecplx formation of misfoled protein_Yos9p_Hrd3p_Hrd1p_Usa1p_Der1p | KLMA_70289_M9_misf_G4 -> KLMA_70289_M9_misf_G5 | endoplasmic reticulum | - | - | -
KLMA_70289_degradation_misfolding_c | KLMA 70289 misfolding -> KLMA 70289 subunit | cytoplasm | - | - | -
r_KLMA_70289_subunit_degradation | 559 ATP + 559 H2O + KLMA 70289 subunit -> 559 H+ + 559 ADP + 559 phosphate + 48 L-glycine + 25 L-serine + 14 L-glutamate + 9 L-glutamine + 19 L-aspartate + 37 L-alanine + 18 L-asparagine + 13 L-arginine + 25 L-threonine + 13 L-cysteine + 16 L-tryptophan + 12 L-methionine + 40 L-leucine + 35 L-valine + 25 L-isoleucine + 16 L-lysine + 12 L-proline + 7 L-histidine + 27 L-phenylalanine + 20 L-tyrosine | cytoplasm | - | - | -
KLMA 70289 M9 cycle accumulation | KLMA_70289_M9_misf -> KLMA_70289_M9_misf2 | endoplasmic reticulum | - | - | -
KLMA 70289 M8 GLNG Golgi N linked glycosylation I sec Och1p complex | 3 GDP-alpha-D-mannose[Golgi] + KLMA 70289 M8[Golgi] -> 3 GDP[Golgi] + KLMA 70289 M8 GNG G1[Golgi] | Golgi | - | - | -
KLMA 70289 M8 GLNG Golgi N linked glycosylation II sec MPOLI complex | 3 GDP-alpha-D-mannose[Golgi] + KLMA 70289 M8 GNG G1[Golgi] -> 3 GDP[Golgi] + KLMA 70289 M8 GNG G2[Golgi] | Golgi | - | - | -
KLMA 70289 M8 GLNG Golgi N linked glycosylation III sec MPoLII complex | 23.4 GDP-alpha-D-mannose[Golgi] + KLMA 70289 M8 GNG G2[Golgi] -> 23.4 GDP[Golgi] + KLMA 70289 M8 GNG G3[Golgi] | Golgi | - | - | -
KLMA 70289 M8 GLNG Golgi N linked glycosylation II sec Mnn1p Mnn2p Mnn5p complex | 3 GDP-alpha-D-mannose[Golgi] + KLMA 70289 M8 GNG G3[Golgi] -> 3 GDP[Golgi] + KLMA 70289 M8 GNG G4[Golgi] | Golgi | - | - | -
KLMA_70289_M8_GNG_G4 Mature | KLMA 70289 M8 GNG G4[Golgi] -> KLMA 70289 M8 GNG G4 mature[Golgi] | Golgi | - | - | -
KLMA 70295 M9 ERAD2B | KLMA_70295_M9_misf -> KLMA_70295_M9_misf_G1 | endoplasmic reticulum | - | - | -
KLMA 70295 M9 GPImisfoldII | KLMA_70295_M9_misf_G3 -> KLMA_70295_M9_misf_G4 | endoplasmic reticulum | - | - | -
KLMA_70295_M9_Survaliancecplx formation of misfoled protein_Yos9p_Hrd3p_Hrd1p_Usa1p_Der1p | KLMA_70295_M9_misf_G4 -> KLMA_70295_M9_misf_G5 | endoplasmic reticulum | - | - | -
KLMA_70295_degradation_misfolding_c | KLMA 70295 misfolding -> KLMA 70295 subunit | cytoplasm | - | - | -
r_KLMA_70295_subunit_degradation | 36 ATP + 36 H2O + KLMA 70295 subunit -> 36 H+ + 36 ADP + 36 phosphate + L-serine + 2 L-glutamine + 6 L-alanine + 2 L-asparagine + L-threonine + 2 L-tryptophan + L-methionine + 3 L-leucine + 2 L-valine + 2 L-isoleucine + 3 L-lysine + L-proline + 2 L-phenylalanine + L-tyrosine | cytoplasm | - | - | -
KLMA 70295 M9 cycle accumulation | KLMA_70295_M9_misf -> KLMA_70295_M9_misf2 | endoplasmic reticulum | - | - | -
KLMA 70295 M8 GLNG Golgi N linked glycosylation I sec Och1p complex | GDP-alpha-D-mannose[Golgi] + KLMA 70295 M8[Golgi] -> GDP[Golgi] + KLMA 70295 M8 GNG G1[Golgi] | Golgi | - | - | -
KLMA 70295 M8 GLNG Golgi N linked glycosylation II sec MPOLI complex | GDP-alpha-D-mannose[Golgi] + KLMA 70295 M8 GNG G1[Golgi] -> GDP[Golgi] + KLMA 70295 M8 GNG G2[Golgi] | Golgi | - | - | -
KLMA 70295 M8 GLNG Golgi N linked glycosylation III sec MPoLII complex | 7.8 GDP-alpha-D-mannose[Golgi] + KLMA 70295 M8 GNG G2[Golgi] -> 7.8 GDP[Golgi] + KLMA 70295 M8 GNG G3[Golgi] | Golgi | - | - | -
KLMA 70295 M8 GLNG Golgi N linked glycosylation II sec Mnn1p Mnn2p Mnn5p complex | GDP-alpha-D-mannose[Golgi] + KLMA 70295 M8 GNG G3[Golgi] -> GDP[Golgi] + KLMA 70295 M8 GNG G4[Golgi] | Golgi | - | - | -
KLMA_70295_M8_GNG_G4 Mature | KLMA 70295 M8 GNG G4[Golgi] -> KLMA 70295 M8 GNG G4 mature[Golgi] | Golgi | - | - | -
KLMA_70301_ERAD2B | KLMA_70301_misf -> KLMA_70301_misf_G1 | endoplasmic reticulum | - | - | -
KLMA_70301_ER no real function3 | KLMA_70301_misf_G1 -> KLMA_70301_misf_G2 | endoplasmic reticulum | - | - | -
KLMA_70301_ER no real function4 | KLMA_70301_misf_G2 -> KLMA_70301_misf_G3 | endoplasmic reticulum | - | - | -
KLMA 70301 GPImisfoldII | KLMA_70301_misf_G3 -> KLMA_70301_misf_G4 | endoplasmic reticulum | - | - | -
KLMA_70301_Survaliancecplx formation of misfoled protein_Yos9p_Hrd3p_Hrd1p_Usa1p_Der1p | KLMA_70301_misf_G4 -> KLMA_70301_misf_G5 | endoplasmic reticulum | - | - | -
KLMA 70301 ERAD sec Dsk2p Rad23p Uba1p complex | KLMA 70301 misf G6 -> KLMA 70301 misfolding | cytoplasm | - | - | -
KLMA_70301_degradation_misfolding_c | KLMA 70301 misfolding -> KLMA 70301 subunit | cytoplasm | - | - | -
r_KLMA_70301_subunit_degradation | 466 ATP + 466 H2O + KLMA 70301 subunit -> 466 H+ + 466 ADP + 466 phosphate + 24 L-glycine + 31 L-serine + 20 L-glutamate + 20 L-glutamine + 10 L-aspartate + 25 L-alanine + 15 L-asparagine + 16 L-arginine + 21 L-threonine + 4 L-tryptophan + 5 L-methionine + 46 L-leucine + 28 L-valine + 17 L-isoleucine + 33 L-lysine + 10 L-proline + 2 L-histidine + 19 L-phenylalanine + 14 L-tyrosine | cytoplasm | - | - | -
KLMA_70301_cycle_accumulation | KLMA_70301_misf -> KLMA_70301_misf2 | endoplasmic reticulum | - | - | -
KLMA_70301 Mature | KLMA_70301[Golgi] -> KLMA 70301 mature[Golgi] | Golgi | - | - | -
KLMA_70307 folding into mm | KLMA_70307_peptide -> KLMA_70307_folding | mitochondrial membrane | - | - | -
KLMA_70307 Misfolding | KLMA_70307_folding -> KLMA_70307_misfolding | mitochondrial membrane | - | - | -
KLMA_70307 Misfolding | KLMA_70307_misfolding -> KLMA_70307_subunit | mitochondrial membrane | - | - | -
KLMA 70313 OG M1 M9 ERAD2B | KLMA_70313_OG_M1_M9_misf -> KLMA_70313_OG_M1_M9_misf_G1 | endoplasmic reticulum | - | - | -
KLMA 70313 OG M1 M9 GPImisfoldII | KLMA_70313_OG_M1_M9_misf_G3 -> KLMA_70313_OG_M1_M9_misf_G4 | endoplasmic reticulum | - | - | -
KLMA_70313_OG_M1_M9_Survaliancecplx formation of misfoled protein_Yos9p_Hrd3p_Hrd1p_Usa1p_Der1p | KLMA_70313_OG_M1_M9_misf_G4 -> KLMA_70313_OG_M1_M9_misf_G5 | endoplasmic reticulum | - | - | -
KLMA_70313_degradation_misfolding_c | KLMA 70313 misfolding -> KLMA 70313 subunit | cytoplasm | - | - | -
r_KLMA_70313_subunit_degradation | 670 ATP + 670 H2O + KLMA 70313 subunit -> 670 H+ + 670 ADP + 670 phosphate + 40 L-glycine + 36 L-serine + 25 L-glutamate + 14 L-glutamine + 31 L-aspartate + 31 L-alanine + 31 L-asparagine + 23 L-arginine + 26 L-threonine + 4 L-cysteine + 3 L-tryptophan + 12 L-methionine + 53 L-leucine + 38 L-valine + 30 L-isoleucine + 43 L-lysine + 25 L-proline + 12 L-histidine + 22 L-phenylalanine + 18 L-tyrosine | cytoplasm | - | - | -
KLMA 70313 OG M1 M9 cycle accumulation | KLMA_70313_OG_M1_M9_misf -> KLMA_70313_OG_M1_M9_misf2 | endoplasmic reticulum | - | - | -
KLMA 70313 OG M1 M8 GLNG Golgi N linked glycosylation I sec Och1p complex | 3 GDP-alpha-D-mannose[Golgi] + KLMA 70313 OG M1 M8[Golgi] -> 3 GDP[Golgi] + KLMA 70313 OG M1 M8 GNG G1[Golgi] | Golgi | - | - | -
KLMA 70313 OG M1 M8 GLNG Golgi N linked glycosylation II sec MPOLI complex | 3 GDP-alpha-D-mannose[Golgi] + KLMA 70313 OG M1 M8 GNG G1[Golgi] -> 3 GDP[Golgi] + KLMA 70313 OG M1 M8 GNG G2[Golgi] | Golgi | - | - | -
KLMA 70313 OG M1 M8 GLNG Golgi N linked glycosylation III sec MPoLII complex | 23.4 GDP-alpha-D-mannose[Golgi] + KLMA 70313 OG M1 M8 GNG G2[Golgi] -> 23.4 GDP[Golgi] + KLMA 70313 OG M1 M8 GNG G3[Golgi] | Golgi | - | - | -
KLMA 70313 OG M1 M8 GLNG Golgi N linked glycosylation II sec Mnn1p Mnn2p Mnn5p complex | 3 GDP-alpha-D-mannose[Golgi] + KLMA 70313 OG M1 M8 GNG G3[Golgi] -> 3 GDP[Golgi] + KLMA 70313 OG M1 M8 GNG G4[Golgi] | Golgi | - | - | -
KLMA 70313 OG M1 M8 GNG G4 GLOG Golgi O linked manosylation I sec Kre2p ktr1p ktr3p complex | 6 GDP-alpha-D-mannose[Golgi] + KLMA 70313 OG M1 M8 GNG G4[Golgi] -> 6 GDP[Golgi] + KLMA 70313 OG M1 M8 GNG G4 GOG G1[Golgi] | Golgi | - | - | -
KLMA 70313 OG M1 M8 GNG G4 GLOG Golgi O linked manosylation II sec Mnn1p complex | 4 GDP-alpha-D-mannose[Golgi] + KLMA 70313 OG M1 M8 GNG G4 GOG G1[Golgi] -> 4 GDP[Golgi] + KLMA 70313 OG M1 M8 GNG G4 GOG G2[Golgi] | Golgi | - | - | -
KLMA_70313_OG_M1_M8_GNG_G4_GOG_G2 Mature | KLMA 70313 OG M1 M8 GNG G4 GOG G2[Golgi] -> KLMA 70313 OG M1 M8 GNG G4 GOG G2 mature[Golgi] | Golgi | - | - | -
KLMA_70339 folding into m | KLMA 70339 peptide -> KLMA 70339 folding | mitochondrion | - | - | -
KLMA_70339 Misfolding | KLMA 70339 folding -> KLMA 70339 misfolding | mitochondrion | - | - | -
KLMA_70339 Misfolding | KLMA 70339 misfolding -> KLMA 70339 subunit | mitochondrion | - | - | -
KLMA_70354_ERAD2B | KLMA_70354_misf -> KLMA_70354_misf_G1 | endoplasmic reticulum | - | - | -
KLMA_70354_ER no real function3 | KLMA_70354_misf_G1 -> KLMA_70354_misf_G2 | endoplasmic reticulum | - | - | -
KLMA_70354_ER no real function4 | KLMA_70354_misf_G2 -> KLMA_70354_misf_G3 | endoplasmic reticulum | - | - | -
KLMA 70354 GPImisfoldII | KLMA_70354_misf_G3 -> KLMA_70354_misf_G4 | endoplasmic reticulum | - | - | -
KLMA_70354_Survaliancecplx formation of misfoled protein_Yos9p_Hrd3p_Hrd1p_Usa1p_Der1p | KLMA_70354_misf_G4 -> KLMA_70354_misf_G5 | endoplasmic reticulum | - | - | -
KLMA 70354 ERAD sec Dsk2p Rad23p Uba1p complex | KLMA 70354 misf G6 -> KLMA 70354 misfolding | cytoplasm | - | - | -
KLMA_70354_degradation_misfolding_c | KLMA 70354 misfolding -> KLMA 70354 subunit | cytoplasm | - | - | -
r_KLMA_70354_subunit_degradation | 396 ATP + 396 H2O + KLMA 70354 subunit -> 396 H+ + 396 ADP + 396 phosphate + 33 L-glycine + 20 L-serine + 8 L-glutamate + 10 L-glutamine + 14 L-aspartate + 36 L-alanine + 11 L-asparagine + 16 L-arginine + 13 L-threonine + 2 L-cysteine + 3 L-tryptophan + 12 L-methionine + 27 L-leucine + 19 L-valine + 15 L-isoleucine + 26 L-lysine + 5 L-proline + 23 L-phenylalanine + 13 L-tyrosine | cytoplasm | - | - | -
KLMA_70354_cycle_accumulation | KLMA_70354_misf -> KLMA_70354_misf2 | endoplasmic reticulum | - | - | -
KLMA_70354 Mature | KLMA_70354[Golgi] -> KLMA 70354 mature[Golgi] | Golgi | - | - | -
KLMA_70359 folding into m | KLMA 70359 peptide -> KLMA 70359 folding | mitochondrion | - | - | -
KLMA_70359 Misfolding | KLMA 70359 folding -> KLMA 70359 misfolding | mitochondrion | - | - | -
KLMA_70359 Misfolding | KLMA 70359 misfolding -> KLMA 70359 subunit | mitochondrion | - | - | -
KLMA 70377 M9 ERAD2B | KLMA_70377_M9_misf -> KLMA_70377_M9_misf_G1 | endoplasmic reticulum | - | - | -
KLMA 70377 M9 GPImisfoldII | KLMA_70377_M9_misf_G3 -> KLMA_70377_M9_misf_G4 | endoplasmic reticulum | - | - | -
KLMA 70377 M9 sec Cue1p Ubc6p Ubc7p Hrd1p Hrd3p Der1p complex | KLMA_70377_M9_misf_G4 -> KLMA_70377_M9_misf_G5 | endoplasmic reticulum | - | - | -
KLMA 70377 M9 ERADM2 sec Cue1p Ubc6p Ubc7p Doa10p complex | KLMA_70377_M9_misf_G4 -> KLMA_70377_M9_misf_G5 | endoplasmic reticulum | - | - | -
KLMA_70377_degradation_misfolding_c | KLMA 70377 misfolding -> KLMA 70377 subunit | cytoplasm | - | - | -
r_KLMA_70377_subunit_degradation | 682 ATP + 682 H2O + KLMA 70377 subunit -> 682 H+ + 682 ADP + 682 phosphate + 39 L-glycine + 42 L-serine + 32 L-glutamate + 20 L-glutamine + 39 L-aspartate + 46 L-alanine + 19 L-asparagine + 20 L-arginine + 34 L-threonine + 3 L-cysteine + 4 L-tryptophan + 15 L-methionine + 47 L-leucine + 31 L-valine + 35 L-isoleucine + 30 L-lysine + 16 L-proline + 16 L-histidine + 20 L-phenylalanine + 18 L-tyrosine | cytoplasm | - | - | -
KLMA 70377 M9 cycle accumulation | KLMA_70377_M9_misf -> KLMA_70377_M9_misf2 | endoplasmic reticulum | - | - | -
KLMA 70377 M8 GLNG Golgi N linked glycosylation I sec Och1p complex | 3 GDP-alpha-D-mannose[Golgi] + KLMA 70377 M8[Golgi] -> 3 GDP[Golgi] + KLMA 70377 M8 GNG G1[Golgi] | Golgi | - | - | -
KLMA 70377 M8 GLNG Golgi N linked glycosylation II sec MPOLI complex | 3 GDP-alpha-D-mannose[Golgi] + KLMA 70377 M8 GNG G1[Golgi] -> 3 GDP[Golgi] + KLMA 70377 M8 GNG G2[Golgi] | Golgi | - | - | -
KLMA 70377 M8 GLNG Golgi N linked glycosylation III sec MPoLII complex | 23.4 GDP-alpha-D-mannose[Golgi] + KLMA 70377 M8 GNG G2[Golgi] -> 23.4 GDP[Golgi] + KLMA 70377 M8 GNG G3[Golgi] | Golgi | - | - | -
KLMA 70377 M8 GLNG Golgi N linked glycosylation II sec Mnn1p Mnn2p Mnn5p complex | 3 GDP-alpha-D-mannose[Golgi] + KLMA 70377 M8 GNG G3[Golgi] -> 3 GDP[Golgi] + KLMA 70377 M8 GNG G4[Golgi] | Golgi | - | - | -
KLMA_70377_M8_GNG_G4 Mature | KLMA 70377 M8 GNG G4[Golgi] -> KLMA 70377 M8 GNG G4 mature[Golgi] | Golgi | - | - | -
KLMA_70377_M8_GNG_G4_mature_GLER3_final demand | KLMA_70377_mature -> KLMA_70377_folding | endoplasmic reticulum | - | - | -
KLMA_70381_ERAD2B | KLMA_70381_misf -> KLMA_70381_misf_G1 | endoplasmic reticulum | - | - | -
KLMA_70381_ER no real function3 | KLMA_70381_misf_G1 -> KLMA_70381_misf_G2 | endoplasmic reticulum | - | - | -
KLMA_70381_ER no real function4 | KLMA_70381_misf_G2 -> KLMA_70381_misf_G3 | endoplasmic reticulum | - | - | -
KLMA 70381 GPImisfoldII | KLMA_70381_misf_G3 -> KLMA_70381_misf_G4 | endoplasmic reticulum | - | - | -
KLMA_70381_Survaliancecplx formation of misfoled protein_Yos9p_Hrd3p_Hrd1p_Usa1p_Der1p | KLMA_70381_misf_G4 -> KLMA_70381_misf_G5 | endoplasmic reticulum | - | - | -
KLMA 70381 ERAD sec Dsk2p Rad23p Uba1p complex | KLMA 70381 misf G6 -> KLMA 70381 misfolding | cytoplasm | - | - | -
KLMA_70381_degradation_misfolding_c | KLMA 70381 misfolding -> KLMA 70381 subunit | cytoplasm | - | - | -
r_KLMA_70381_subunit_degradation | 822 ATP + 822 H2O + KLMA 70381 subunit -> 822 H+ + 822 ADP + 822 phosphate + 41 L-glycine + 46 L-serine + 34 L-glutamate + 21 L-glutamine + 24 L-aspartate + 49 L-alanine + 33 L-asparagine + 19 L-arginine + 34 L-threonine + 11 L-cysteine + 11 L-tryptophan + 18 L-methionine + 54 L-leucine + 44 L-valine + 45 L-isoleucine + 34 L-lysine + 28 L-proline + 13 L-histidine + 46 L-phenylalanine + 29 L-tyrosine | cytoplasm | - | - | -
KLMA_70381_cycle_accumulation | KLMA_70381_misf -> KLMA_70381_misf2 | endoplasmic reticulum | - | - | -
KLMA_70381 Mature | KLMA_70381[Golgi] -> KLMA 70381 mature[Golgi] | Golgi | - | - | -
KLMA_70382_ERAD2B | KLMA_70382_misf -> KLMA_70382_misf_G1 | endoplasmic reticulum | - | - | -
KLMA_70382_ER no real function3 | KLMA_70382_misf_G1 -> KLMA_70382_misf_G2 | endoplasmic reticulum | - | - | -
KLMA_70382_ER no real function4 | KLMA_70382_misf_G2 -> KLMA_70382_misf_G3 | endoplasmic reticulum | - | - | -
KLMA 70382 GPImisfoldII | KLMA_70382_misf_G3 -> KLMA_70382_misf_G4 | endoplasmic reticulum | - | - | -
KLMA_70382_Survaliancecplx formation of misfoled protein_Yos9p_Hrd3p_Hrd1p_Usa1p_Der1p | KLMA_70382_misf_G4 -> KLMA_70382_misf_G5 | endoplasmic reticulum | - | - | -
KLMA 70382 ERAD sec Dsk2p Rad23p Uba1p complex | KLMA 70382 misf G6 -> KLMA 70382 misfolding | cytoplasm | - | - | -
KLMA_70382_degradation_misfolding_c | KLMA 70382 misfolding -> KLMA 70382 subunit | cytoplasm | - | - | -
r_KLMA_70382_subunit_degradation | 819 ATP + 819 H2O + KLMA 70382 subunit -> 819 H+ + 819 ADP + 819 phosphate + 37 L-glycine + 48 L-serine + 33 L-glutamate + 21 L-glutamine + 22 L-aspartate + 54 L-alanine + 33 L-asparagine + 16 L-arginine + 31 L-threonine + 11 L-cysteine + 11 L-tryptophan + 17 L-methionine + 53 L-leucine + 43 L-valine + 50 L-isoleucine + 34 L-lysine + 28 L-proline + 13 L-histidine + 45 L-phenylalanine + 31 L-tyrosine | cytoplasm | - | - | -
KLMA_70382_cycle_accumulation | KLMA_70382_misf -> KLMA_70382_misf2 | endoplasmic reticulum | - | - | -
KLMA_70382 Mature | KLMA_70382[Golgi] -> KLMA 70382 mature[Golgi] | Golgi | - | - | -
KLMA_70383_ERAD2B | KLMA_70383_misf -> KLMA_70383_misf_G1 | endoplasmic reticulum | - | - | -
KLMA_70383_ER no real function3 | KLMA_70383_misf_G1 -> KLMA_70383_misf_G2 | endoplasmic reticulum | - | - | -
KLMA_70383_ER no real function4 | KLMA_70383_misf_G2 -> KLMA_70383_misf_G3 | endoplasmic reticulum | - | - | -
KLMA 70383 GPImisfoldII | KLMA_70383_misf_G3 -> KLMA_70383_misf_G4 | endoplasmic reticulum | - | - | -
KLMA_70383_Survaliancecplx formation of misfoled protein_Yos9p_Hrd3p_Hrd1p_Usa1p_Der1p | KLMA_70383_misf_G4 -> KLMA_70383_misf_G5 | endoplasmic reticulum | - | - | -
KLMA 70383 ERAD sec Dsk2p Rad23p Uba1p complex | KLMA 70383 misf G6 -> KLMA 70383 misfolding | cytoplasm | - | - | -
KLMA_70383_degradation_misfolding_c | KLMA 70383 misfolding -> KLMA 70383 subunit | cytoplasm | - | - | -
r_KLMA_70383_subunit_degradation | 822 ATP + 822 H2O + KLMA 70383 subunit -> 822 H+ + 822 ADP + 822 phosphate + 38 L-glycine + 51 L-serine + 33 L-glutamate + 18 L-glutamine + 24 L-aspartate + 50 L-alanine + 31 L-asparagine + 18 L-arginine + 35 L-threonine + 11 L-cysteine + 11 L-tryptophan + 17 L-methionine + 47 L-leucine + 46 L-valine + 51 L-isoleucine + 33 L-lysine + 28 L-proline + 15 L-histidine + 46 L-phenylalanine + 31 L-tyrosine | cytoplasm | - | - | -
KLMA_70383_cycle_accumulation | KLMA_70383_misf -> KLMA_70383_misf2 | endoplasmic reticulum | - | - | -
KLMA_70383 Mature | KLMA_70383[Golgi] -> KLMA 70383 mature[Golgi] | Golgi | - | - | -
KLMA_70384_ERAD2B | KLMA_70384_misf -> KLMA_70384_misf_G1 | endoplasmic reticulum | - | - | -
KLMA_70384_ER no real function3 | KLMA_70384_misf_G1 -> KLMA_70384_misf_G2 | endoplasmic reticulum | - | - | -
KLMA_70384_ER no real function4 | KLMA_70384_misf_G2 -> KLMA_70384_misf_G3 | endoplasmic reticulum | - | - | -
KLMA 70384 GPImisfoldII | KLMA_70384_misf_G3 -> KLMA_70384_misf_G4 | endoplasmic reticulum | - | - | -
KLMA_70384_Survaliancecplx formation of misfoled protein_Yos9p_Hrd3p_Hrd1p_Usa1p_Der1p | KLMA_70384_misf_G4 -> KLMA_70384_misf_G5 | endoplasmic reticulum | - | - | -
KLMA 70384 ERAD sec Dsk2p Rad23p Uba1p complex | KLMA 70384 misf G6 -> KLMA 70384 misfolding | cytoplasm | - | - | -
KLMA_70384_degradation_misfolding_c | KLMA 70384 misfolding -> KLMA 70384 subunit | cytoplasm | - | - | -
r_KLMA_70384_subunit_degradation | 751 ATP + 751 H2O + KLMA 70384 subunit -> 751 H+ + 751 ADP + 751 phosphate + 50 L-glycine + 61 L-serine + 18 L-glutamate + 16 L-glutamine + 27 L-aspartate + 48 L-alanine + 19 L-asparagine + 15 L-arginine + 30 L-threonine + 9 L-cysteine + 17 L-tryptophan + 21 L-methionine + 52 L-leucine + 48 L-valine + 51 L-isoleucine + 20 L-lysine + 21 L-proline + 5 L-histidine + 35 L-phenylalanine + 16 L-tyrosine | cytoplasm | - | - | -
KLMA_70384_cycle_accumulation | KLMA_70384_misf -> KLMA_70384_misf2 | endoplasmic reticulum | - | - | -
KLMA_70384 Mature | KLMA_70384[Golgi] -> KLMA 70384 mature[Golgi] | Golgi | - | - | -
KLMA_70424 folding into vm | KLMA_70424_peptide -> KLMA_70424_folding | vacuolar membrane | - | - | -
KLMA_70424 Misfolding | KLMA_70424_folding -> KLMA_70424_misfolding | vacuolar membrane | - | - | -
KLMA_70424 Misfolding | KLMA_70424_misfolding -> KLMA_70424_subunit | vacuolar membrane | - | - | -
KLMA_70426 folding into p | KLMA 70426 peptide -> KLMA 70426 folding | peroxisome | - | - | -
KLMA_70426 Misfolding | KLMA 70426 folding -> KLMA 70426 misfolding | peroxisome | - | - | -
KLMA_70426 Misfolding | KLMA 70426 misfolding -> KLMA 70426 subunit | peroxisome | - | - | -
KLMA 70427 M9 ERAD2B | KLMA_70427_M9_misf -> KLMA_70427_M9_misf_G1 | endoplasmic reticulum | - | - | -
KLMA 70427 M9 GPImisfoldII | KLMA_70427_M9_misf_G3 -> KLMA_70427_M9_misf_G4 | endoplasmic reticulum | - | - | -
KLMA_70427_M9_Survaliancecplx formation of misfoled protein_Yos9p_Hrd3p_Hrd1p_Usa1p_Der1p | KLMA_70427_M9_misf_G4 -> KLMA_70427_M9_misf_G5 | endoplasmic reticulum | - | - | -
KLMA_70427_degradation_misfolding_c | KLMA 70427 misfolding -> KLMA 70427 subunit | cytoplasm | - | - | -
r_KLMA_70427_subunit_degradation | 473 ATP + 473 H2O + KLMA 70427 subunit -> 473 H+ + 473 ADP + 473 phosphate + 20 L-glycine + 25 L-serine + 29 L-glutamate + 13 L-glutamine + 24 L-aspartate + 11 L-alanine + 20 L-asparagine + 18 L-arginine + 19 L-threonine + 7 L-cysteine + 7 L-tryptophan + 10 L-methionine + 26 L-leucine + 18 L-valine + 18 L-isoleucine + 14 L-lysine + 23 L-proline + 15 L-histidine + 25 L-phenylalanine + 23 L-tyrosine | cytoplasm | - | - | -
KLMA 70427 M9 cycle accumulation | KLMA_70427_M9_misf -> KLMA_70427_M9_misf2 | endoplasmic reticulum | - | - | -
KLMA 70427 M8 GLNG Golgi N linked glycosylation I sec Och1p complex | 3 GDP-alpha-D-mannose[Golgi] + KLMA 70427 M8[Golgi] -> 3 GDP[Golgi] + KLMA 70427 M8 GNG G1[Golgi] | Golgi | - | - | -
KLMA 70427 M8 GLNG Golgi N linked glycosylation II sec MPOLI complex | 3 GDP-alpha-D-mannose[Golgi] + KLMA 70427 M8 GNG G1[Golgi] -> 3 GDP[Golgi] + KLMA 70427 M8 GNG G2[Golgi] | Golgi | - | - | -
KLMA 70427 M8 GLNG Golgi N linked glycosylation III sec MPoLII complex | 23.4 GDP-alpha-D-mannose[Golgi] + KLMA 70427 M8 GNG G2[Golgi] -> 23.4 GDP[Golgi] + KLMA 70427 M8 GNG G3[Golgi] | Golgi | - | - | -
KLMA 70427 M8 GLNG Golgi N linked glycosylation II sec Mnn1p Mnn2p Mnn5p complex | 3 GDP-alpha-D-mannose[Golgi] + KLMA 70427 M8 GNG G3[Golgi] -> 3 GDP[Golgi] + KLMA 70427 M8 GNG G4[Golgi] | Golgi | - | - | -
KLMA_70427_M8_GNG_G4 Mature | KLMA 70427 M8 GNG G4[Golgi] -> KLMA 70427 M8 GNG G4 mature[Golgi] | Golgi | - | - | -
KLMA 70427 M8 GNG G4 mature transportFromGolgiToOthercompartment | KLMA 70427 M8 GNG G4 mature[Golgi] -> KLMA 70427 folding[Golgi] | Golgi | - | - | -
KLMA_70429 folding into m | KLMA 70429 peptide -> KLMA 70429 folding | mitochondrion | - | - | -
KLMA_70429 Misfolding | KLMA 70429 folding -> KLMA 70429 misfolding | mitochondrion | - | - | -
KLMA_70429 Misfolding | KLMA 70429 misfolding -> KLMA 70429 subunit | mitochondrion | - | - | -
KLMA_70436_ERAD2B | KLMA_70436_misf -> KLMA_70436_misf_G1 | endoplasmic reticulum | - | - | -
KLMA_70436_ER no real function3 | KLMA_70436_misf_G1 -> KLMA_70436_misf_G2 | endoplasmic reticulum | - | - | -
KLMA_70436_ER no real function4 | KLMA_70436_misf_G2 -> KLMA_70436_misf_G3 | endoplasmic reticulum | - | - | -
KLMA 70436 GPImisfoldII | KLMA_70436_misf_G3 -> KLMA_70436_misf_G4 | endoplasmic reticulum | - | - | -
KLMA_70436_Survaliancecplx formation of misfoled protein_Yos9p_Hrd3p_Hrd1p_Usa1p_Der1p | KLMA_70436_misf_G4 -> KLMA_70436_misf_G5 | endoplasmic reticulum | - | - | -
KLMA 70436 ERAD sec Dsk2p Rad23p Uba1p complex | KLMA 70436 misf G6 -> KLMA 70436 misfolding | cytoplasm | - | - | -
KLMA_70436_degradation_misfolding_c | KLMA 70436 misfolding -> KLMA 70436 subunit | cytoplasm | - | - | -
r_KLMA_70436_subunit_degradation | 917 ATP + 917 H2O + KLMA 70436 subunit -> 917 H+ + 917 ADP + 917 phosphate + 43 L-glycine + 74 L-serine + 32 L-glutamate + 14 L-glutamine + 24 L-aspartate + 49 L-alanine + 25 L-asparagine + 30 L-arginine + 45 L-threonine + 10 L-cysteine + 4 L-tryptophan + 20 L-methionine + 80 L-leucine + 55 L-valine + 57 L-isoleucine + 36 L-lysine + 31 L-proline + 20 L-histidine + 33 L-phenylalanine + 25 L-tyrosine | cytoplasm | - | - | -
KLMA_70436_cycle_accumulation | KLMA_70436_misf -> KLMA_70436_misf2 | endoplasmic reticulum | - | - | -
KLMA_70436 Mature | KLMA_70436[Golgi] -> KLMA 70436 mature[Golgi] | Golgi | - | - | -
KLMA_70443 folding into m | KLMA 70443 peptide -> KLMA 70443 folding | mitochondrion | - | - | -
KLMA_70443 Misfolding | KLMA 70443 folding -> KLMA 70443 misfolding | mitochondrion | - | - | -
KLMA_70443 Misfolding | KLMA 70443 misfolding -> KLMA 70443 subunit | mitochondrion | - | - | -
KLMA_70444 folding into m | KLMA 70444 peptide -> KLMA 70444 folding | mitochondrion | - | - | -
KLMA_70444 Misfolding | KLMA 70444 folding -> KLMA 70444 misfolding | mitochondrion | - | - | -
KLMA_70444 Misfolding | KLMA 70444 misfolding -> KLMA 70444 subunit | mitochondrion | - | - | -
KLMA_70448 folding into n | KLMA 70448 peptide -> KLMA 70448 folding | nucleus | - | - | -
KLMA_70448 Misfolding | KLMA 70448 folding -> KLMA 70448 misfolding | nucleus | - | - | -
KLMA_70448 Misfolding | KLMA 70448 misfolding -> KLMA 70448 subunit | nucleus | - | - | -
KLMA_70455_ERAD2B | KLMA_70455_misf -> KLMA_70455_misf_G1 | endoplasmic reticulum | - | - | -
KLMA_70455_ER no real function3 | KLMA_70455_misf_G1 -> KLMA_70455_misf_G2 | endoplasmic reticulum | - | - | -
KLMA_70455_ER no real function4 | KLMA_70455_misf_G2 -> KLMA_70455_misf_G3 | endoplasmic reticulum | - | - | -
KLMA 70455 GPImisfoldII | KLMA_70455_misf_G3 -> KLMA_70455_misf_G4 | endoplasmic reticulum | - | - | -
KLMA_70455_Survaliancecplx formation of misfoled protein_Yos9p_Hrd3p_Hrd1p_Usa1p_Der1p | KLMA_70455_misf_G4 -> KLMA_70455_misf_G5 | endoplasmic reticulum | - | - | -
KLMA 70455 ERAD sec Dsk2p Rad23p Uba1p complex | KLMA 70455 misf G6 -> KLMA 70455 misfolding | cytoplasm | - | - | -
KLMA_70455_degradation_misfolding_c | KLMA 70455 misfolding -> KLMA 70455 subunit | cytoplasm | - | - | -
r_KLMA_70455_subunit_degradation | 356 ATP + 356 H2O + KLMA 70455 subunit -> 356 H+ + 356 ADP + 356 phosphate + 28 L-glycine + 21 L-serine + 13 L-glutamate + 6 L-glutamine + 8 L-aspartate + 26 L-alanine + 9 L-asparagine + 6 L-arginine + 19 L-threonine + L-cysteine + 4 L-tryptophan + 7 L-methionine + 30 L-leucine + 20 L-valine + 10 L-isoleucine + 9 L-lysine + 13 L-proline + 8 L-histidine + 30 L-phenylalanine + 7 L-tyrosine | cytoplasm | - | - | -
KLMA_70455_cycle_accumulation | KLMA_70455_misf -> KLMA_70455_misf2 | endoplasmic reticulum | - | - | -
KLMA_70455 Mature | KLMA_70455[Golgi] -> KLMA 70455 mature[Golgi] | Golgi | - | - | -
KLMA 70456 M9 ERAD2B | KLMA_70456_M9_misf -> KLMA_70456_M9_misf_G1 | endoplasmic reticulum | - | - | -
KLMA 70456 M9 GPImisfoldII | KLMA_70456_M9_misf_G3 -> KLMA_70456_M9_misf_G4 | endoplasmic reticulum | - | - | -
KLMA_70456_M9_Survaliancecplx formation of misfoled protein_Yos9p_Hrd3p_Hrd1p_Usa1p_Der1p | KLMA_70456_M9_misf_G4 -> KLMA_70456_M9_misf_G5 | endoplasmic reticulum | - | - | -
KLMA_70456_degradation_misfolding_c | KLMA 70456 misfolding -> KLMA 70456 subunit | cytoplasm | - | - | -
r_KLMA_70456_subunit_degradation | 924 ATP + 924 H2O + KLMA 70456 subunit -> 924 H+ + 924 ADP + 924 phosphate + 37 L-glycine + 54 L-serine + 34 L-glutamate + 19 L-glutamine + 39 L-aspartate + 41 L-alanine + 36 L-asparagine + 33 L-arginine + 46 L-threonine + 12 L-cysteine + 22 L-tryptophan + 13 L-methionine + 61 L-leucine + 39 L-valine + 56 L-isoleucine + 44 L-lysine + 31 L-proline + 15 L-histidine + 42 L-phenylalanine + 38 L-tyrosine | cytoplasm | - | - | -
KLMA 70456 M9 cycle accumulation | KLMA_70456_M9_misf -> KLMA_70456_M9_misf2 | endoplasmic reticulum | - | - | -
KLMA 70456 M8 GLNG Golgi N linked glycosylation I sec Och1p complex | 5 GDP-alpha-D-mannose[Golgi] + KLMA 70456 M8[Golgi] -> 5 GDP[Golgi] + KLMA 70456 M8 GNG G1[Golgi] | Golgi | - | - | -
KLMA 70456 M8 GLNG Golgi N linked glycosylation II sec MPOLI complex | 5 GDP-alpha-D-mannose[Golgi] + KLMA 70456 M8 GNG G1[Golgi] -> 5 GDP[Golgi] + KLMA 70456 M8 GNG G2[Golgi] | Golgi | - | - | -
KLMA 70456 M8 GLNG Golgi N linked glycosylation III sec MPoLII complex | 39 GDP-alpha-D-mannose[Golgi] + KLMA 70456 M8 GNG G2[Golgi] -> 39 GDP[Golgi] + KLMA 70456 M8 GNG G3[Golgi] | Golgi | - | - | -
KLMA 70456 M8 GLNG Golgi N linked glycosylation II sec Mnn1p Mnn2p Mnn5p complex | 5 GDP-alpha-D-mannose[Golgi] + KLMA 70456 M8 GNG G3[Golgi] -> 5 GDP[Golgi] + KLMA 70456 M8 GNG G4[Golgi] | Golgi | - | - | -
KLMA_70456_M8_GNG_G4 Mature | KLMA 70456 M8 GNG G4[Golgi] -> KLMA 70456 M8 GNG G4 mature[Golgi] | Golgi | - | - | -
KLMA_70459_ERAD2B | KLMA_70459_misf -> KLMA_70459_misf_G1 | endoplasmic reticulum | - | - | -
KLMA_70459_ER no real function3 | KLMA_70459_misf_G1 -> KLMA_70459_misf_G2 | endoplasmic reticulum | - | - | -
KLMA_70459_ER no real function4 | KLMA_70459_misf_G2 -> KLMA_70459_misf_G3 | endoplasmic reticulum | - | - | -
KLMA 70459 GPImisfoldII | KLMA_70459_misf_G3 -> KLMA_70459_misf_G4 | endoplasmic reticulum | - | - | -
KLMA_70459_Survaliancecplx formation of misfoled protein_Yos9p_Hrd3p_Hrd1p_Usa1p_Der1p | KLMA_70459_misf_G4 -> KLMA_70459_misf_G5 | endoplasmic reticulum | - | - | -
KLMA 70459 ERAD sec Dsk2p Rad23p Uba1p complex | KLMA 70459 misf G6 -> KLMA 70459 misfolding | cytoplasm | - | - | -
KLMA_70459_degradation_misfolding_c | KLMA 70459 misfolding -> KLMA 70459 subunit | cytoplasm | - | - | -
r_KLMA_70459_subunit_degradation | 594 ATP + 594 H2O + KLMA 70459 subunit -> 594 H+ + 594 ADP + 594 phosphate + 49 L-glycine + 32 L-serine + 10 L-glutamate + 11 L-glutamine + 13 L-aspartate + 44 L-alanine + 14 L-asparagine + 15 L-arginine + 23 L-threonine + 11 L-cysteine + 11 L-tryptophan + 6 L-methionine + 51 L-leucine + 34 L-valine + 51 L-isoleucine + 20 L-lysine + 10 L-proline + 7 L-histidine + 29 L-phenylalanine + 17 L-tyrosine | cytoplasm | - | - | -
KLMA_70459_cycle_accumulation | KLMA_70459_misf -> KLMA_70459_misf2 | endoplasmic reticulum | - | - | -
KLMA_70459 Mature | KLMA_70459[Golgi] -> KLMA 70459 mature[Golgi] | Golgi | - | - | -
KLMA_70462_ERAD2B | KLMA_70462_misf -> KLMA_70462_misf_G1 | endoplasmic reticulum | - | - | -
KLMA_70462_ER no real function3 | KLMA_70462_misf_G1 -> KLMA_70462_misf_G2 | endoplasmic reticulum | - | - | -
KLMA_70462_ER no real function4 | KLMA_70462_misf_G2 -> KLMA_70462_misf_G3 | endoplasmic reticulum | - | - | -
KLMA 70462 GPImisfoldII | KLMA_70462_misf_G3 -> KLMA_70462_misf_G4 | endoplasmic reticulum | - | - | -
KLMA_70462_Survaliancecplx formation of misfoled protein_Yos9p_Hrd3p_Hrd1p_Usa1p_Der1p | KLMA_70462_misf_G4 -> KLMA_70462_misf_G5 | endoplasmic reticulum | - | - | -
KLMA 70462 ERAD sec Dsk2p Rad23p Uba1p complex | KLMA 70462 misf G6 -> KLMA 70462 misfolding | cytoplasm | - | - | -
KLMA_70462_degradation_misfolding_c | KLMA 70462 misfolding -> KLMA 70462 subunit | cytoplasm | - | - | -
r_KLMA_70462_subunit_degradation | 674 ATP + 674 H2O + KLMA 70462 subunit -> 674 H+ + 674 ADP + 674 phosphate + 49 L-glycine + 45 L-serine + 19 L-glutamate + 7 L-glutamine + 13 L-aspartate + 50 L-alanine + 25 L-asparagine + 17 L-arginine + 30 L-threonine + 13 L-cysteine + 15 L-tryptophan + 19 L-methionine + 46 L-leucine + 39 L-valine + 33 L-isoleucine + 15 L-lysine + 16 L-proline + 8 L-histidine + 37 L-phenylalanine + 24 L-tyrosine | cytoplasm | - | - | -
KLMA_70462_cycle_accumulation | KLMA_70462_misf -> KLMA_70462_misf2 | endoplasmic reticulum | - | - | -
KLMA_70462 Mature | KLMA_70462[Golgi] -> KLMA 70462 mature[Golgi] | Golgi | - | - | -
KLMA 80005 M9 ERAD2B | KLMA_80005_M9_misf -> KLMA_80005_M9_misf_G1 | endoplasmic reticulum | - | - | -
KLMA 80005 M9 GPImisfoldII | KLMA_80005_M9_misf_G3 -> KLMA_80005_M9_misf_G4 | endoplasmic reticulum | - | - | -
KLMA_80005_M9_Survaliancecplx formation of misfoled protein_Yos9p_Hrd3p_Hrd1p_Usa1p_Der1p | KLMA_80005_M9_misf_G4 -> KLMA_80005_M9_misf_G5 | endoplasmic reticulum | - | - | -
KLMA_80005_degradation_misfolding_c | KLMA 80005 misfolding -> KLMA 80005 subunit | cytoplasm | - | - | -
r_KLMA_80005_subunit_degradation | 564 ATP + 564 H2O + KLMA 80005 subunit -> 564 H+ + 564 ADP + 564 phosphate + 29 L-glycine + 33 L-serine + 21 L-glutamate + 11 L-glutamine + 10 L-aspartate + 40 L-alanine + 24 L-asparagine + 19 L-arginine + 20 L-threonine + 8 L-cysteine + 7 L-tryptophan + 15 L-methionine + 34 L-leucine + 42 L-valine + 26 L-isoleucine + 21 L-lysine + 18 L-proline + 7 L-histidine + 33 L-phenylalanine + 17 L-tyrosine | cytoplasm | - | - | -
KLMA 80005 M9 cycle accumulation | KLMA_80005_M9_misf -> KLMA_80005_M9_misf2 | endoplasmic reticulum | - | - | -
KLMA 80005 M8 GLNG Golgi N linked glycosylation I sec Och1p complex | GDP-alpha-D-mannose[Golgi] + KLMA 80005 M8[Golgi] -> GDP[Golgi] + KLMA 80005 M8 GNG G1[Golgi] | Golgi | - | - | -
KLMA 80005 M8 GLNG Golgi N linked glycosylation II sec MPOLI complex | GDP-alpha-D-mannose[Golgi] + KLMA 80005 M8 GNG G1[Golgi] -> GDP[Golgi] + KLMA 80005 M8 GNG G2[Golgi] | Golgi | - | - | -
KLMA 80005 M8 GLNG Golgi N linked glycosylation III sec MPoLII complex | 7.8 GDP-alpha-D-mannose[Golgi] + KLMA 80005 M8 GNG G2[Golgi] -> 7.8 GDP[Golgi] + KLMA 80005 M8 GNG G3[Golgi] | Golgi | - | - | -
KLMA 80005 M8 GLNG Golgi N linked glycosylation II sec Mnn1p Mnn2p Mnn5p complex | GDP-alpha-D-mannose[Golgi] + KLMA 80005 M8 GNG G3[Golgi] -> GDP[Golgi] + KLMA 80005 M8 GNG G4[Golgi] | Golgi | - | - | -
KLMA_80005_M8_GNG_G4 Mature | KLMA 80005 M8 GNG G4[Golgi] -> KLMA 80005 M8 GNG G4 mature[Golgi] | Golgi | - | - | -
KLMA_80006_ERAD2B | KLMA_80006_misf -> KLMA_80006_misf_G1 | endoplasmic reticulum | - | - | -
KLMA_80006_ER no real function3 | KLMA_80006_misf_G1 -> KLMA_80006_misf_G2 | endoplasmic reticulum | - | - | -
KLMA_80006_ER no real function4 | KLMA_80006_misf_G2 -> KLMA_80006_misf_G3 | endoplasmic reticulum | - | - | -
KLMA 80006 GPImisfoldII | KLMA_80006_misf_G3 -> KLMA_80006_misf_G4 | endoplasmic reticulum | - | - | -
KLMA_80006_Survaliancecplx formation of misfoled protein_Yos9p_Hrd3p_Hrd1p_Usa1p_Der1p | KLMA_80006_misf_G4 -> KLMA_80006_misf_G5 | endoplasmic reticulum | - | - | -
KLMA 80006 ERAD sec Dsk2p Rad23p Uba1p complex | KLMA 80006 misf G6 -> KLMA 80006 misfolding | cytoplasm | - | - | -
KLMA_80006_degradation_misfolding_c | KLMA 80006 misfolding -> KLMA 80006 subunit | cytoplasm | - | - | -
r_KLMA_80006_subunit_degradation | 742 ATP + 742 H2O + KLMA 80006 subunit -> 742 H+ + 742 ADP + 742 phosphate + 44 L-glycine + 53 L-serine + 19 L-glutamate + 18 L-glutamine + 16 L-aspartate + 53 L-alanine + 25 L-asparagine + 12 L-arginine + 36 L-threonine + 10 L-cysteine + 14 L-tryptophan + 17 L-methionine + 49 L-leucine + 42 L-valine + 59 L-isoleucine + 23 L-lysine + 18 L-proline + 7 L-histidine + 38 L-phenylalanine + 19 L-tyrosine | cytoplasm | - | - | -
KLMA_80006_cycle_accumulation | KLMA_80006_misf -> KLMA_80006_misf2 | endoplasmic reticulum | - | - | -
KLMA_80006 Mature | KLMA_80006[Golgi] -> KLMA 80006 mature[Golgi] | Golgi | - | - | -
KLMA_80007_ERAD2B | KLMA_80007_misf -> KLMA_80007_misf_G1 | endoplasmic reticulum | - | - | -
KLMA_80007_ER no real function3 | KLMA_80007_misf_G1 -> KLMA_80007_misf_G2 | endoplasmic reticulum | - | - | -
KLMA_80007_ER no real function4 | KLMA_80007_misf_G2 -> KLMA_80007_misf_G3 | endoplasmic reticulum | - | - | -
KLMA 80007 GPImisfoldII | KLMA_80007_misf_G3 -> KLMA_80007_misf_G4 | endoplasmic reticulum | - | - | -
KLMA_80007_Survaliancecplx formation of misfoled protein_Yos9p_Hrd3p_Hrd1p_Usa1p_Der1p | KLMA_80007_misf_G4 -> KLMA_80007_misf_G5 | endoplasmic reticulum | - | - | -
KLMA 80007 ERAD sec Dsk2p Rad23p Uba1p complex | KLMA 80007 misf G6 -> KLMA 80007 misfolding | cytoplasm | - | - | -
KLMA_80007_degradation_misfolding_c | KLMA 80007 misfolding -> KLMA 80007 subunit | cytoplasm | - | - | -
r_KLMA_80007_subunit_degradation | 735 ATP + 735 H2O + KLMA 80007 subunit -> 735 H+ + 735 ADP + 735 phosphate + 44 L-glycine + 55 L-serine + 22 L-glutamate + 13 L-glutamine + 15 L-aspartate + 54 L-alanine + 24 L-asparagine + 10 L-arginine + 25 L-threonine + 11 L-cysteine + 13 L-tryptophan + 17 L-methionine + 50 L-leucine + 38 L-valine + 61 L-isoleucine + 27 L-lysine + 21 L-proline + 10 L-histidine + 39 L-phenylalanine + 18 L-tyrosine | cytoplasm | - | - | -
KLMA_80007_cycle_accumulation | KLMA_80007_misf -> KLMA_80007_misf2 | endoplasmic reticulum | - | - | -
KLMA_80007 Mature | KLMA_80007[Golgi] -> KLMA 80007 mature[Golgi] | Golgi | - | - | -
KLMA 80015 M9 ERAD2B | KLMA_80015_M9_misf -> KLMA_80015_M9_misf_G1 | endoplasmic reticulum | - | - | -
KLMA 80015 M9 GPImisfoldII | KLMA_80015_M9_misf_G3 -> KLMA_80015_M9_misf_G4 | endoplasmic reticulum | - | - | -
KLMA_80015_M9_Survaliancecplx formation of misfoled protein_Yos9p_Hrd3p_Hrd1p_Usa1p_Der1p | KLMA_80015_M9_misf_G4 -> KLMA_80015_M9_misf_G5 | endoplasmic reticulum | - | - | -
KLMA_80015_degradation_misfolding_c | KLMA 80015 misfolding -> KLMA 80015 subunit | cytoplasm | - | - | -
r_KLMA_80015_subunit_degradation | 730 ATP + 730 H2O + KLMA 80015 subunit -> 730 H+ + 730 ADP + 730 phosphate + 44 L-glycine + 53 L-serine + 17 L-glutamate + 17 L-glutamine + 18 L-aspartate + 36 L-alanine + 29 L-asparagine + 22 L-arginine + 26 L-threonine + 9 L-cysteine + 18 L-tryptophan + 23 L-methionine + 50 L-leucine + 45 L-valine + 42 L-isoleucine + 15 L-lysine + 23 L-proline + 11 L-histidine + 36 L-phenylalanine + 29 L-tyrosine | cytoplasm | - | - | -
KLMA 80015 M9 cycle accumulation | KLMA_80015_M9_misf -> KLMA_80015_M9_misf2 | endoplasmic reticulum | - | - | -
KLMA 80015 M8 GLNG Golgi N linked glycosylation I sec Och1p complex | 3 GDP-alpha-D-mannose[Golgi] + KLMA 80015 M8[Golgi] -> 3 GDP[Golgi] + KLMA 80015 M8 GNG G1[Golgi] | Golgi | - | - | -
KLMA 80015 M8 GLNG Golgi N linked glycosylation II sec MPOLI complex | 3 GDP-alpha-D-mannose[Golgi] + KLMA 80015 M8 GNG G1[Golgi] -> 3 GDP[Golgi] + KLMA 80015 M8 GNG G2[Golgi] | Golgi | - | - | -
KLMA 80015 M8 GLNG Golgi N linked glycosylation III sec MPoLII complex | 23.4 GDP-alpha-D-mannose[Golgi] + KLMA 80015 M8 GNG G2[Golgi] -> 23.4 GDP[Golgi] + KLMA 80015 M8 GNG G3[Golgi] | Golgi | - | - | -
KLMA 80015 M8 GLNG Golgi N linked glycosylation II sec Mnn1p Mnn2p Mnn5p complex | 3 GDP-alpha-D-mannose[Golgi] + KLMA 80015 M8 GNG G3[Golgi] -> 3 GDP[Golgi] + KLMA 80015 M8 GNG G4[Golgi] | Golgi | - | - | -
KLMA_80015_M8_GNG_G4 Mature | KLMA 80015 M8 GNG G4[Golgi] -> KLMA 80015 M8 GNG G4 mature[Golgi] | Golgi | - | - | -
KLMA_80021_ERAD2B | KLMA_80021_misf -> KLMA_80021_misf_G1 | endoplasmic reticulum | - | - | -
KLMA_80021_ER no real function3 | KLMA_80021_misf_G1 -> KLMA_80021_misf_G2 | endoplasmic reticulum | - | - | -
KLMA_80021_ER no real function4 | KLMA_80021_misf_G2 -> KLMA_80021_misf_G3 | endoplasmic reticulum | - | - | -
KLMA 80021 GPImisfoldII | KLMA_80021_misf_G3 -> KLMA_80021_misf_G4 | endoplasmic reticulum | - | - | -
KLMA_80021_Survaliancecplx formation of misfoled protein_Yos9p_Hrd3p_Hrd1p_Usa1p_Der1p | KLMA_80021_misf_G4 -> KLMA_80021_misf_G5 | endoplasmic reticulum | - | - | -
KLMA 80021 ERAD sec Dsk2p Rad23p Uba1p complex | KLMA 80021 misf G6 -> KLMA 80021 misfolding | cytoplasm | - | - | -
KLMA_80021_degradation_misfolding_c | KLMA 80021 misfolding -> KLMA 80021 subunit | cytoplasm | - | - | -